One subsystem of Lactobacillus plantarum strain 19.1 (Tjmoutinho/Lactobacillus), a genome-scale metabolic model of Lactiplantibacillus plantarum: 8 reactions and 7 genes.
The model file names no subsystems; reactions are grouped by the subsystem or pathway that their identifiers have in BiGG, VMH, KEGG or MetaCyc, so a group may be only a fragment of its pathway.

reaction | equation | compartment | EC | gene rule | PMID
ATP:thiamine diphosphotransferase | ATP + Thiamin <-> AMP + TPP + H+ | cytosol | 2.7.6.2 | 1590_._201_._peg_._2965 | -
ATP:thiamin-phosphate phosphotransferase | ATP + H+ + Thiamine phosphate <-> ADP + TPP | cytosol | 2.7.4.16 | 1590_._201_._peg_._3063 | -
Thiamin hydrolase | H2O + Thiamin -> H+ + Toxopyrimidine + 4-Methyl-5--2-hydroxyethyl-thiazole | cytosol | 3.5.99.2 | 1590_._201_._peg_._1613 | -
ATP:4-amino-5-hydroxymethyl-2-methylpyrimidine 5-phosphotransferase | ATP + Toxopyrimidine <-> ADP + H+ + 4-Amino-5-phosphomethyl-2-methylpyrimidine | cytosol | 2.7.1.49 | 1590_._201_._peg_._733 | -
ATP:4-amino-2-methyl-5-phosphomethylpyrimidine phosphotransferase | ATP + H+ + 4-Amino-5-phosphomethyl-2-methylpyrimidine <-> ADP + 4-Amino-2-methyl-5-diphosphomethylpyrimidine | cytosol | 2.7.4.7 | 1590_._201_._peg_._733 | -
2-methyl-4-amino-5-hydroxymethylpyrimidine-diphosphate:4-methyl-5-(2-phosphoethyl)-thiazole 2-methyl-4-aminopyridine-5-methenyltransferase | 4-Methyl-5--2-phosphoethyl-thiazole + 4-Amino-2-methyl-5-diphosphomethylpyrimidine <-> PPi + Thiamine phosphate | cytosol | 2.5.1.3 | 1590_._201_._peg_._734 | -
ATP:4-methyl-5-(2-hydroxyethyl)-thiazole 2-phosphotransferase | ATP + 4-Methyl-5--2-hydroxyethyl-thiazole <-> ADP + H+ + 4-Methyl-5--2-phosphoethyl-thiazole | cytosol | 2.7.1.50 | 1590_._201_._peg_._732 | -
1-Deoxy-D-xylulose-5-phosphate pyruvate-lyase (carboxylating) | Pyruvate + H+ + Glyceraldehyde3-phosphate -> CO2 + 1-deoxy-D-xylulose5-phosphate | cytosol | 2.2.1.7 | 1590_._201_._peg_._1241 | -

Subsystem: Thiamine metabolism